Path2Models BMID000000142611: genome-scale metabolic model of Chlamydia trachomatis L2b/UCH-2
Generated automatically from KEGG and MetaCyc with the SuBliMinaL Toolbox for the Path2Models project (PMID 24180668). The file also holds 915 placeholder transport steps without genes, one for each metabolite, which are not listed.

The model has 818 reactions, 1770 metabolites and 453 genes. Metabolites by compartment: intracellular 869, extracellular 868, biomass 33.
The model assigns no subsystems; reactions are grouped by the KEGG pathway of their KEGG reaction, so a group may be only a fragment of its pathway. Arrows are two-way because the pipeline did not curate directions.

Subsystems (reactions, genes):
- Reactions with no subsystem: 364, 152
- Purine metabolism: 48, 38
- Pyrimidine metabolism: 45, 36
- Fatty acid biosynthesis: 43, 11
- Glycolysis / Gluconeogenesis: 27, 31
- Aminoacyl-tRNA biosynthesis: 26, 42
- Pyruvate metabolism: 23, 26
- Citrate cycle (TCA cycle): 21, 20
- One carbon pool by folate: 21, 8
- Carbon fixation in photosynthetic organisms: 17, 19
- Phenylalanine, tyrosine and tryptophan biosynthesis: 17, 18
- Pentose phosphate pathway: 15, 19
- Carbon fixation pathways in prokaryotes: 15, 22
- Terpenoid backbone biosynthesis: 15, 18
- Valine, leucine and isoleucine degradation: 14, 10
- Peptidoglycan biosynthesis: 13, 15
- Folate biosynthesis: 13, 6
- Biotin metabolism: 13, 7
- Porphyrin and chlorophyll metabolism: 13, 20
- Methane metabolism: 12, 15
- Ubiquinone and other terpenoid-quinone biosynthesis: 12, 4
- Lysine biosynthesis: 12, 16
- Glycerophospholipid metabolism: 12, 21
- Lipopolysaccharide biosynthesis: 12, 16
- Amino sugar and nucleotide sugar metabolism: 11, 16
- Glycine, serine and threonine metabolism: 10, 15
- Riboflavin metabolism: 10, 10
- Starch and sucrose metabolism: 9, 10
- Glyoxylate and dicarboxylate metabolism: 8, 5
- Biosynthesis of unsaturated fatty acids: 7, 4
- Valine, leucine and isoleucine biosynthesis: 7, 2
- Pantothenate and CoA biosynthesis: 7, 5
- Fructose and mannose metabolism: 6, 7
- Cysteine and methionine metabolism: 5, 6
- Selenocompound metabolism: 5, 3
- Sulfur metabolism: 5, 2
- Galactose metabolism: 5, 2
- Butanoate metabolism: 5, 7
- Glutathione metabolism: 4, 5
- Alanine, aspartate and glutamate metabolism: 4, 3
- Nicotinate and nicotinamide metabolism: 4, 2
- Lipoic acid metabolism: 4, 5
- Propanoate metabolism: 3, 6
- D-Glutamine and D-glutamate metabolism: 3, 3
- Thiamine metabolism: 3, 5
- Glucosinolate biosynthesis: 3, 1
- Lysine degradation: 2, 3
- Glycerolipid metabolism: 2, 7
- Monoterpenoid biosynthesis: 2, 0
- Inositol phosphate metabolism: 1, 2
- Pentose and glucuronate interconversions: 1, 2
- Cyanoamino acid metabolism: 1, 2
- Benzoxazinoid biosynthesis: 1, 2
- Tetracycline biosynthesis: 1, 4
- Aflatoxin biosynthesis: 1, 4
- Zeatin biosynthesis: 1, 1
- Biosynthesis of ansamycins: 1, 1
- Toluene degradation: 1, 1
- Arginine and proline metabolism: 1, 1
- Fatty acid elongation: 1, 0
- Phenylalanine metabolism: 1, 1
- Tropane, piperidine and pyridine alkaloid biosynthesis: 1, 1
- D-Alanine metabolism: 1, 1
- alpha-Linolenic acid metabolism: 1, 1

Biomass reaction BIOMASS_REACTION: glycine + L-tyrosine zwitterion + L-aspartate(1-) + L-lysinium(1+) + L-threonine zwitterion + L-isoleucine zwitterion + L-leucine zwitterion + L-valine zwitterion + L-argininium(1+) + L-asparagine zwitterion + glutamate(1-) + L-glutamine zwitterion + L-proline + L-histidine zwitterion + L-alanine zwitterion + L-serine + L-cysteine zwitterion + L-methionine zwitterion + L-phenylalanine + L-tryptophan zwitterion + AMP + GMP(3-) + CMP + UMP(2-) + dAMP + dGMP(2-) + dCMP(2-) + dTMP + glycogen + ATP => ADP + phosphate + biomass